blankName (saracardoso/Metabolic_Models): Glycosphingolipid biosynthesis-globo series
Organism: Homo sapiens
10 reactions and 13 genes.

- globotriaosylceramide + UDP-N-acetyl-D-galactosamine => globoside + H+ + UDP in the lysosome. MAR00806 (EC 2.4.1.79), encoded by B3GALNT1. Closed in the default model.
- LacCer pool + UDP-galactose => globotriaosylceramide + H+ + UDP in the cytosol. MAR00801 (EC 2.4.1.228), encoded by A4GALT. Closed in the default model.
- globotriaosylceramide + H2O => galactose + LacCer pool in the cytosol. MAR00803 (EC 3.2.1.22), encoded by GLA.
- globotriaosylceramide + UDP-N-acetyl-D-galactosamine => globoside + H+ + UDP in the cytosol. MAR00805 (EC 2.4.1.79), encoded by B3GALNT1. Closed in the default model.
- globoside + H2O => globotriaosylceramide + N-acetylgalactosamine in the cytosol. MAR00807 (EC 3.2.1.52), encoded by HEXB or HEXD or HEXA.
- globoside + UDP-galactose => galactosylgloboside + H+ + UDP in the cytosol. MAR00809 (EC 2.4.1.-), encoded by B3GALT5.
- CMP-N-acetylneuraminate + galactosylgloboside => CMP + monosialylgalactosylgloboside in the cytosol. MAR00812 (EC 2.4.99.4), encoded by ST3GAL1 or ST3GAL4 or ST3GAL2.
- monosialylgalactosylgloboside + UDP-N-acetyl-D-galactosamine => H+ + UDP + V3(NeuAc)2-Gb5Cer in the cytosol. MAR00814 (EC 2.4.99.8), encoded by ST8SIA1.
- globoside + UDP-N-acetyl-D-galactosamine => H+ + IV3GalNAca-Gb4Cer + UDP in the cytosol. MAR00810 (EC 2.4.1.88), encoded by GBGT1.
- H2O + IV3GalNAca-Gb4Cer => globoside + N-acetylgalactosamine in the cytosol. MAR00811 (EC 3.2.1.49), encoded by NAGA.

Genes: A4GALT, GLA, B3GALNT1, HEXB, HEXD, HEXA, B3GALT5, GBGT1, NAGA, ST3GAL1, ST3GAL4, ST3GAL2, ST8SIA1